One subsystem of AGORA2 Bacillus cereus BAG5O 1, a genome-scale metabolic model of Bacillus cereus BAG5O 1, version 2.01: 4 reactions and 20 genes.

1. Cystathionine Gamma-Lyase, EC 4.4.1.1
   H2O + selenomethionine ⇌ 2-Oxobutanoate + Methaneselenol + Ammonium  (cytosol)
   Genes: 1053188.3.3643.peg

2. Se-Adenosylselenohomocysteine Hydrolase, EC 3.3.1.1
   H2O + Se-Adenosylselenohomocysteine → Adenosine + Selenohomocysteine  (cytosol)
   Genes: WP_000609833.1 or IEC_RS17170 or IEC_RS10550 or WP_000806314.1 or WP_001001100.1 or WP_000709520.1 or IEC_RS21270 or IEC_RS10555 or WP_001007270.1 or WP_000816780.1 or IEC_RS24785 or WP_000798728.1 or IEC_RS04165 or WP_000844920.1

3. Selanocystathionine Beta-Synthase, EC 4.2.1.22
   Selenohomocysteine + L-serine → H2O + Selenocystathionine  (cytosol)
   Genes: IEC_RS17730

4. selenocysteine synthase, EC 2.9.1.1
   Selenophosphate + L-Seryl-tRNA(Sec) → H+ + phosphate + L-Selenocysteinyl-tRNA(Sec)  (cytosol)
   Genes: WP_000975464.1 or IEC_RS13590 or WP_000976873.1 or IEC_RS21350

Genes: 1053188.3.3643.peg, WP_000609833.1, IEC_RS17170, IEC_RS10550, WP_000806314.1, WP_001001100.1, WP_000709520.1, IEC_RS21270, IEC_RS10555, WP_001007270.1, WP_000816780.1, IEC_RS24785, WP_000798728.1, IEC_RS04165, WP_000844920.1, WP_000975464.1, IEC_RS13590, WP_000976873.1, IEC_RS21350, IEC_RS17730

Subsystem: Selenoamino acid metabolism